PWY1ZNC-1 in an organism or community that the file does not name
Subsystem of output_pathwaytools_HS (PaulineGHG/aucomana), a genome-scale metabolic model of an organism or community that the file does not name. It holds 3 reactions and 4 genes.

- H+ + ATP + sulfate <=> adenosine 5'-phosphosulfate + diphosphate in the cytosol. sulfate adenylyltransferase, encoded by (EcHS_A2890) or (EcHS_A2889).
- adenosine 5'-phosphosulfate + ATP => H+ + 3'-phosphoadenylyl-sulfate + ADP in the cytosol. adenylylsulfate kinase, encoded by EcHS_A2888.
- 3'-phosphoadenylyl-sulfate + a reduced thioredoxin => adenosine 3',5'-bisphosphate + an oxidized thioredoxin + sulfite + 2 H+ in the cytosol. phosphoadenosine phosphosulfate reductase, encoded by EcHS_A2902.

Genes: EcHS_A2902, EcHS_A2888, EcHS_A2890, EcHS_A2889